One subsystem of KBase model GCF_000832905.1, a genome-scale metabolic model of Heyndrickxia coagulans DSM 1 = ATCC 7050: 7 reactions and 5 genes.
The model file names no subsystems; reactions are grouped by the subsystem or pathway that their identifiers have in BiGG, VMH, KEGG or MetaCyc, so a group may be only a fragment of its pathway.

1. ATP:4-amino-5-hydroxymethyl-2-methylpyrimidine 5-phosphotransferase, EC 2.7.1.49
   ATP + Toxopyrimidine <=> ADP + H+ + 4-Amino-5-phosphomethyl-2-methylpyrimidine  (cytosol)
   Genes: thiD

2. ATP:4-amino-2-methyl-5-phosphomethylpyrimidine phosphotransferase, EC 2.7.4.7
   ATP + H+ + 4-Amino-5-phosphomethyl-2-methylpyrimidine <=> ADP + 4-Amino-2-methyl-5-diphosphomethylpyrimidine  (cytosol)
   Genes: thiD

3. 2-methyl-4-amino-5-hydroxymethylpyrimidine-diphosphate:4-methyl-5-(2-phosphoethyl)-thiazole 2-methyl-4-aminopyridine-5-methenyltransferase, EC 2.5.1.3
   4-Methyl-5--2-phosphoethyl-thiazole + 4-Amino-2-methyl-5-diphosphomethylpyrimidine <=> PPi + Thiamine phosphate  (cytosol)
   Genes: thiE

4. ATP:thiamin-phosphate phosphotransferase, EC 2.7.4.16
   ATP + H+ + Thiamine phosphate => ADP + TPP  (cytosol)

5. ATP:thiamine diphosphotransferase, EC 2.7.6.2
   ATP + Thiamin <=> AMP + TPP + H+  (cytosol)
   Genes: BF29_RS00605

6. 1-Deoxy-D-xylulose-5-phosphate pyruvate-lyase (carboxylating), EC 2.2.1.7
   Pyruvate + H+ + Glyceraldehyde3-phosphate => CO2 + 1-deoxy-D-xylulose5-phosphate  (cytosol)
   Genes: dxs

7. ATP:4-methyl-5-(2-hydroxyethyl)-thiazole 2-phosphotransferase, EC 2.7.1.50
   ATP + 4-Methyl-5--2-hydroxyethyl-thiazole <=> ADP + H+ + 4-Methyl-5--2-phosphoethyl-thiazole  (cytosol)
   Genes: thiM

Subsystem: Thiamine metabolism